A KEGG organism pathway
Organism: Peredibacter starrii (Prokaryotes > Bacteria > Bdellovibrionota > Peredibacter) (part 6 of 6)
Genes are placed on KEGG's reference pathway by orthology. The organism may not use every step.

## Further reactions
- S-Formylglutathione <=> Formate. S-Formylglutathione + H2O <=> Formate + Glutathione (R00527, EC 3.1.2.12). Catalysed by S-formylglutathione hydrolase: fghA (SOO65_12450).
- Propanoate <=> Propanoyl-CoA. ATP + Propanoate + CoA <=> AMP + Diphosphate + Propanoyl-CoA (R00925, EC 6.2.1.1). Catalysed by acetyl-CoA synthetase: SOO65_12500, acs.
- D-Tagatose 6-phosphate <=> D-Tagatose 1,6-bisphosphate. D-Tagatose 6-phosphate + ATP <=> D-Tagatose 1,6-bisphosphate + ADP (R03236, EC 2.7.1.11). Catalysed by 6-phosphofructokinase 1: pfkA.
- D-Tagatose 6-phosphate <=> D-Tagatose 1,6-bisphosphate. CTP + D-Tagatose 6-phosphate <=> CDP + D-Tagatose 1,6-bisphosphate (R03237, EC 2.7.1.11). Catalysed by 6-phosphofructokinase 1: pfkA.
- D-Tagatose 6-phosphate <=> D-Tagatose 1,6-bisphosphate. UTP + D-Tagatose 6-phosphate <=> UDP + D-Tagatose 1,6-bisphosphate (R03238, EC 2.7.1.11). Catalysed by 6-phosphofructokinase 1: pfkA.
- D-Tagatose 6-phosphate <=> D-Tagatose 1,6-bisphosphate. ITP + D-Tagatose 6-phosphate <=> IDP + D-Tagatose 1,6-bisphosphate (R03239, EC 2.7.1.11). Catalysed by 6-phosphofructokinase 1: pfkA.
- myo-Inositol 4-phosphate <=> myo-Inositol. myo-Inositol 4-phosphate + H2O <=> myo-Inositol + Orthophosphate (R01186, EC 3.1.3.25). Catalysed by myo-inositol-1(or 4)-monophosphatase: SOO65_01995, SOO65_18145.
- 4-Aminobutyraldehyde <=> 4-Aminobutanoate. 4-Aminobutyraldehyde + NADP+ + H2O <=> 4-Aminobutanoate + NADPH + H+ (R01986, EC 1.2.1.3). Catalysed by aldehyde dehydrogenase (NAD+): SOO65_04665.
- 4-Aminobutyraldehyde <=> 4-Aminobutanoate. 4-Aminobutyraldehyde + NAD+ + H2O <=> 4-Aminobutanoate + NADH + H+ (R02549, EC 1.2.1.3). Catalysed by aldehyde dehydrogenase (NAD+): SOO65_04665.
- 5-Hydroxy-N-formylkynurenine <=> 5-Hydroxykynurenine. 5-Hydroxy-N-formylkynurenine + H2O <=> 5-Hydroxykynurenine + Formate (R04911, EC 3.5.1.9). Catalysed by arylformamidase: SOO65_08285.
- 3,4-Dihydroxymandelaldehyde <=> 3,4-Dihydroxyphenylethyleneglycol. 3,4-Dihydroxyphenylethyleneglycol + NAD+ <=> 3,4-Dihydroxymandelaldehyde + NADH + H+ (R04880, EC 1.1.1.1). Catalysed by S-(hydroxymethyl)glutathione dehydrogenase / alcohol dehydrogenase: SOO65_11130, SOO65_12455.
- L-Glutamate 5-semialdehyde <=> L-Glutamate. L-Glutamate 5-semialdehyde + NAD+ + H2O <=> L-Glutamate + NADH + H+ (R00245, EC 1.2.1.88). Catalysed by RHH-type transcriptional regulator, proline utilization regulon repressor / proline dehydrogenase / delta 1-pyrroline-5-carboxylate dehydrogenase: SOO65_11950.
- 3'-Phosphoadenylyl sulfate <=> Adenylyl sulfate. 3'-Phosphoadenylyl sulfate + H2O <=> Adenylyl sulfate + Orthophosphate (R00508, EC 3.1.3.7). Catalysed by bifunctional oligoribonuclease and PAP phosphatase NrnA: SOO65_05705.
- UDP-L-arabinose <=> UDP-L-arabinofuranose (R09009, EC 5.4.99.9). Catalysed by UDP-galactopyranose mutase: SOO65_02940.
- sn-Glycerol 3-phosphate <=> Glycerone phosphate. sn-Glycerol 3-phosphate + NAD+ <=> Glycerone phosphate + NADH + H+ (R00842, EC 1.1.1.94). Catalysed by glycerol-3-phosphate dehydrogenase (NAD(P)+): SOO65_16125.
- sn-Glycerol 3-phosphate <=> Glycerone phosphate. sn-Glycerol 3-phosphate + NADP+ <=> Glycerone phosphate + NADPH + H+ (R00844, EC 1.1.1.94). Catalysed by glycerol-3-phosphate dehydrogenase (NAD(P)+): SOO65_16125.
- sn-Glycerol 3-phosphate <=> Glycerol. ATP + Glycerol <=> ADP + sn-Glycerol 3-phosphate (R00847, EC 2.7.1.30). Catalysed by glycerol kinase: glpK (SOO65_01285).
- sn-Glycerol 3-phosphate <=> Glycerone phosphate. sn-Glycerol 3-phosphate + FAD <=> Glycerone phosphate + FADH2 (R00848, EC 1.1.5.3). Catalysed by glycerol-3-phosphate dehydrogenase: SOO65_10710.
- 1-Organyl-2-lyso-sn-glycero-3-phosphocholine <=> 1-Radyl-2-acyl-sn-glycero-3-phosphocholine. 1-Radyl-2-acyl-sn-glycero-3-phosphocholine + H2O <=> 1-Organyl-2-lyso-sn-glycero-3-phosphocholine + Carboxylate (R07387, EC 3.1.1.4). Catalysed by phospholipase A1/A2: SOO65_09110, SOO65_15435.
- N-Acetyl-D-glucosamine 6-phosphate <=> N-Acetylmuramic acid 6-phosphate. (R)-Lactate + N-Acetyl-D-glucosamine 6-phosphate <=> N-Acetylmuramic acid 6-phosphate + H2O (R08555, EC 4.2.1.126). Catalysed by N-acetylmuramic acid 6-phosphate etherase: SOO65_13560.
- 3-(Methylthio)propanoate <=> 1,2-Dihydroxy-5-(methylthio)pent-1-en-3-one. 1,2-Dihydroxy-5-(methylthio)pent-1-en-3-one + Oxygen <=> 3-(Methylthio)propanoate + Formate + CO (R07363, EC 1.13.11.53). Catalysed by 1,2-dihydroxy-3-keto-5-methylthiopentene dioxygenase: SOO65_17980.
- CDP-diacylglycerol <=> Phosphatidylglycerophosphate. CDP-diacylglycerol + sn-Glycerol 3-phosphate <=> CMP + Phosphatidylglycerophosphate (R01801, EC 2.7.8.5). Catalysed by CDP-diacylglycerol---glycerol-3-phosphate 3-phosphatidyltransferase: pgsA (SOO65_14545).
- Phosphatidylglycerophosphate <=> Phosphatidylglycerol. Phosphatidylglycerophosphate + H2O <=> Phosphatidylglycerol + Orthophosphate (R02029, EC 3.1.3.27). Catalysed by phosphatidylglycerophosphatase A: SOO65_02300.
- Cardiolipin <=> Phosphatidylglycerol. 2 Phosphatidylglycerol <=> Cardiolipin + Glycerol (R07390, EC 2.7.8.-). Catalysed by cardiolipin synthase A/B: SOO65_04905, SOO65_09165, cls (SOO65_14380).
- Cardiolipin <=> Phosphatidylglycerol. Phosphatidylglycerol + Phosphatidylethanolamine <=> Cardiolipin + Ethanolamine (R11062, EC 2.7.8.-). Catalysed by cardiolipin synthase C: SOO65_04500, SOO65_08830, SOO65_12475.
- D-Glucose 6-phosphate <=> D-Glucose. ATP + D-Glucose <=> ADP + D-Glucose 6-phosphate (R00299, EC 2.7.1.2). Catalysed by glucokinase: SOO65_10485.
- D-Glucose 6-phosphate <=> D-Fructose 6-phosphate (R00771, EC 5.3.1.9). Catalysed by glucose-6-phosphate isomerase: SOO65_17400.
- Glutathione <=> Cys-Gly. Glutathione + H2O <=> Cys-Gly + L-Glutamate (R00494, EC 3.4.19.13). Catalysed by gamma-glutamyltranspeptidase / glutathione hydrolase: ggt (SOO65_11615).
- Cys-Gly <=> Glycine + L-Cysteine. Cys-Gly + H2O <=> L-Cysteine + Glycine (R00899, EC 3.4.11.1, 3.4.11.2, 3.4.13.-). Catalysed by leucyl aminopeptidase: SOO65_19935; aminopeptidase N: pepN (SOO65_11215), pepN (SOO65_12100); dipeptidase D: pepD (SOO65_18325).
- Glutathione <=> (5-L-Glutamyl)-L-amino acid. Glutathione + L-Amino acid <=> Cys-Gly + (5-L-Glutamyl)-L-amino acid (R01262, EC 2.3.2.2). Catalysed by gamma-glutamyltranspeptidase / glutathione hydrolase: ggt.
- Glutathione <=> R-S-Glutathione. RX + Glutathione <=> Halide + R-S-Glutathione (R03522, EC 2.5.1.18). Catalysed by glutathione S-transferase: SOO65_00295, SOO65_06900, gstA (SOO65_09815), SOO65_16400.
- R-S-Glutathione <=> R-S-Cysteinylglycine. R-S-Glutathione + H2O <=> R-S-Cysteinylglycine + L-Glutamate (R03916, EC 2.3.2.2). Catalysed by gamma-glutamyltranspeptidase / glutathione hydrolase: ggt.
- R-S-Cysteinylglycine <=> S-Substituted L-cysteine. R-S-Cysteinylglycine + H2O <=> S-Substituted L-cysteine + Glycine (R04951, EC 3.4.11.1, 3.4.11.2, 3.4.13.-). Catalysed by leucyl aminopeptidase: SOO65_19935; aminopeptidase N: pepN; dipeptidase D: pepD.
- Glutathione disulfide <=> Glutathione. Hydrogen peroxide + 2 Glutathione <=> Glutathione disulfide + 2 H2O (R00274, EC 1.11.1.9). Catalysed by glutathione peroxidase: SOO65_02995, SOO65_10280, SOO65_14715.
- Nitroalkane <=> Nitrite. Ethylnitronate + Oxygen + Reduced FMN <=> Acetaldehyde + Nitrite + FMN + H2O (R00025, EC 1.13.12.16). Catalysed by nitronate monooxygenase: SOO65_04305, SOO65_08290.
- Peptide <=> L-Proline. Peptide + H2O <=> L-Proline + Peptide (R00135, EC 3.4.11.5). Catalysed by proline iminopeptidase: pip (SOO65_11070).
- L-Asparagine <=> L-Aspartate. L-Asparagine + H2O <=> L-Aspartate + Ammonia (R00485, EC 3.5.1.1). Catalysed by L-asparaginase: SOO65_05570.
- L-Asparagine <=> L-Aspartate. ATP + L-Aspartate + L-Glutamine + H2O <=> AMP + Diphosphate + L-Asparagine + L-Glutamate (R00578, EC 6.3.5.4). Catalysed by asparagine synthase (glutamine-hydrolysing): asnB (SOO65_20725).
- ITP <=> IMP. ITP + H2O <=> IMP + Diphosphate (R00720, EC 3.6.1.66). Catalysed by XTP/dITP diphosphohydrolase: rdgB; nucleoside triphosphate diphosphatase: mazG.
- ITP <=> IDP. ATP + IDP <=> ADP + ITP (R00722, EC 2.7.4.6). Catalysed by nucleoside-diphosphate kinase: ndk.
- Ethanol <=> Acetaldehyde. Ethanol + NADP+ <=> Acetaldehyde + NADPH + H+ (R00746, EC 1.1.1.2). Catalysed by alcohol dehydrogenase (NADP+): SOO65_07620.
- Ethanol <=> Acetaldehyde. Ethanol + NAD+ <=> Acetaldehyde + NADH + H+ (R00754, EC 1.1.1.1). Catalysed by S-(hydroxymethyl)glutathione dehydrogenase / alcohol dehydrogenase: SOO65_11130, SOO65_12455.
- Dolichyl phosphate D-mannose <=> GDP-mannose + Dolichyl phosphate. GDP-mannose + Dolichyl phosphate <=> GDP + Dolichyl phosphate D-mannose (R01009, EC 2.4.1.83). Catalysed by dolichol-phosphate mannosyltransferase: SOO65_01705.
- ADP-ribose <=> D-Ribose 5-phosphate. ADP-ribose + H2O <=> AMP + D-Ribose 5-phosphate (R01054, EC 3.6.1.13, 3.6.1.-). Catalysed by ADP-ribose diphosphatase: SOO65_04750.
- Acyl-[acyl-carrier protein] <=> trans-2,3-Dehydroacyl-[acyl-carrier protein]. Acyl-[acyl-carrier protein] + NADP+ <=> trans-2,3-Dehydroacyl-[acyl-carrier protein] + NADPH + H+ (R01404, EC 1.3.1.10). Catalysed by enoyl-[acyl-carrier protein] reductase I: SOO65_03090, SOO65_11690.
- Cob(I)alamin <=> Cobamide coenzyme. ATP + Cob(I)alamin <=> Triphosphate + Cobamide coenzyme (R01492, EC 2.5.1.17). Catalysed by cob(I)alamin adenosyltransferase: SOO65_00970.
- Deoxycytidine <=> dCMP. dCMP + H2O <=> Deoxycytidine + Orthophosphate (R01664, EC 3.1.3.5). Catalysed by 5'/3'-nucleotidase: surE; 5'-nucleotidase / UDP-sugar diphosphatase: SOO65_04285, SOO65_10390.
- Deoxycytidine <=> dCMP. ATP + Deoxycytidine <=> ADP + dCMP (R01666, EC 2.7.1.74). Catalysed by deoxyadenosine/deoxycytidine kinase: SOO65_01075.
- Pyridoxal <=> Pyridoxamine. Pyridoxamine + H2O + Oxygen <=> Pyridoxal + Ammonia + Hydrogen peroxide (R01710, EC 1.4.3.5). Catalysed by pyridoxamine 5'-phosphate oxidase: pdxH.
- Pyridoxal <=> Pyridoxine. Pyridoxine + Oxygen <=> Pyridoxal + Hydrogen peroxide (R01711, EC 1.4.3.5). Catalysed by pyridoxamine 5'-phosphate oxidase: pdxH.
- (R)-S-Lactoylglutathione <=> (R)-Lactate. (R)-S-Lactoylglutathione + H2O <=> Glutathione + (R)-Lactate (R01736, EC 3.1.2.6). Catalysed by hydroxyacylglutathione hydrolase: SOO65_16905.
- Imidazole-4-acetaldehyde <=> Imidazole-4-acetate. Imidazole-4-acetaldehyde + NAD+ + H2O <=> Imidazole-4-acetate + NADH + H+ (R04065, EC 1.2.1.3). Catalysed by aldehyde dehydrogenase (NAD+): SOO65_04665.
- Arachidonate <=> Phosphatidylcholine. Phosphatidylcholine + H2O <=> 1-Acyl-sn-glycero-3-phosphocholine + Arachidonate (R01317, EC 3.1.1.4). Catalysed by phospholipase A1/A2: SOO65_09110, SOO65_15435.
- Nicotinamide-beta-riboside <=> Nicotinamide. Nicotinamide-beta-riboside + Orthophosphate <=> Nicotinamide + alpha-D-Ribose 1-phosphate (R02294, EC 2.4.2.1). Catalysed by purine-nucleoside phosphorylase: SOO65_17240.
- Nicotinamide-beta-riboside <=> Nicotinamide D-ribonucleotide. Nicotinamide D-ribonucleotide + H2O <=> Nicotinamide-beta-riboside + Orthophosphate (R02323, EC 3.1.3.5). Catalysed by 5'/3'-nucleotidase: surE; 5'-nucleotidase / UDP-sugar diphosphatase: SOO65_04285, SOO65_10390.
- Nicotinamide D-ribonucleotide <=> NAD+. NAD+ + H2O <=> AMP + Nicotinamide D-ribonucleotide (R00103, EC 3.6.1.9). Catalysed by nucleoside triphosphate diphosphatase: mazG.
- Nicotinamide D-ribonucleotide <=> NAD+. ATP + Nicotinamide D-ribonucleotide <=> Diphosphate + NAD+ (R00137, EC 2.7.7.18). Catalysed by nicotinate-nucleotide adenylyltransferase: SOO65_14660.
- Deoxycytidine <=> Deoxyuridine. Deoxycytidine + H2O <=> Deoxyuridine + Ammonia (R02485, EC 3.5.4.5). Catalysed by cytidine deaminase: SOO65_17245.
- Deoxyuridine <=> dUMP. ATP + Deoxyuridine <=> ADP + dUMP (R02099, EC 2.7.1.21). Catalysed by thymidine kinase: SOO65_05735.
- Deoxyuridine <=> dUMP. dUMP + H2O <=> Deoxyuridine + Orthophosphate (R02102, EC 3.1.3.5). Catalysed by 5'/3'-nucleotidase: surE; 5'-nucleotidase / UDP-sugar diphosphatase: SOO65_04285, SOO65_10390.
- Deoxyuridine <=> Uracil. Deoxyuridine + Orthophosphate <=> Uracil + 2-Deoxy-D-ribose 1-phosphate (R02484, EC 2.4.2.2, 2.4.2.1). Catalysed by pyrimidine-nucleoside phosphorylase: SOO65_17235; purine-nucleoside phosphorylase: SOO65_17240.
- (R)-S-Lactoylglutathione <=> Methylglyoxal. (R)-S-Lactoylglutathione <=> Glutathione + Methylglyoxal (R02530, EC 4.4.1.5). Catalysed by lactoylglutathione lyase: gloA (SOO65_18795).
- 6-Phospho-2-dehydro-D-gluconate <=> 6-Phospho-D-gluconate. 6-Phospho-D-gluconate + NAD+ <=> 6-Phospho-2-dehydro-D-gluconate + NADH + H+ (R02032, EC 1.1.1.43). Catalysed by phosphogluconate 2-dehydrogenase: SOO65_16880.
- 6-Phospho-2-dehydro-D-gluconate <=> 6-Phospho-D-gluconate. 6-Phospho-D-gluconate + NADP+ <=> 6-Phospho-2-dehydro-D-gluconate + NADPH + H+ (R02034, EC 1.1.1.43). Catalysed by phosphogluconate 2-dehydrogenase: SOO65_16880.
- beta-D-Fructose 6-phosphate <=> alpha-D-Glucose 6-phosphate. alpha-D-Glucose 6-phosphate <=> beta-D-Fructose 6-phosphate (R02740, EC 5.3.1.9). Catalysed by glucose-6-phosphate isomerase: SOO65_17400.
- 2-Deoxy-D-ribose 5-phosphate <=> D-Glyceraldehyde 3-phosphate. 2-Deoxy-D-ribose 5-phosphate <=> D-Glyceraldehyde 3-phosphate + Acetaldehyde (R01066, EC 4.1.2.4). Catalysed by deoxyribose-phosphate aldolase: deoC (SOO65_04200).
- 3-Oxoacyl-[acyl-carrier protein] <=> (3R)-3-Hydroxyacyl-[acyl-carrier protein]. (3R)-3-Hydroxyacyl-[acyl-carrier protein] + NADP+ <=> 3-Oxoacyl-[acyl-carrier protein] + NADPH + H+ (R02767, EC 1.1.1.100). Catalysed by 3-oxoacyl-[acyl-carrier protein] reductase: fabG.
- (3R)-3-Hydroxyacyl-[acyl-carrier protein] <=> trans-2,3-Dehydroacyl-[acyl-carrier protein]. (3R)-3-Hydroxyacyl-[acyl-carrier protein] <=> trans-2,3-Dehydroacyl-[acyl-carrier protein] + H2O (R10208, EC 4.2.1.59). Catalysed by 3-hydroxyacyl-[acyl-carrier-protein] dehydratase: SOO65_11695, SOO65_18445.
- UDP-N-acetylmuramoyl-L-alanine <=> UDP-N-acetylmuramoyl-L-alanyl-D-glutamate. ATP + UDP-N-acetylmuramoyl-L-alanine + D-Glutamate <=> ADP + Orthophosphate + UDP-N-acetylmuramoyl-L-alanyl-D-glutamate (R02783, EC 6.3.2.9). Catalysed by UDP-N-acetylmuramoylalanine--D-glutamate ligase: murD (SOO65_01820), murD (SOO65_06520).
- UDP-N-acetylmuramoyl-L-alanyl-gamma-D-glutamyl-L-lysine <=> UDPMurNAc(oyl-L-Ala-D-gamma-Glu-L-Lys-D-Ala-D-Ala). ATP + UDP-N-acetylmuramoyl-L-alanyl-gamma-D-glutamyl-L-lysine + D-Alanyl-D-alanine <=> ADP + Orthophosphate + UDPMurNAc(oyl-L-Ala-D-gamma-Glu-L-Lys-D-Ala-D-Ala) (R04573, EC 6.3.2.10). Catalysed by UDP-N-acetylmuramoyl-tripeptide--D-alanyl-D-alanine ligase: murF.
- UDPMurNAc(oyl-L-Ala-D-gamma-Glu-L-Lys-D-Ala-D-Ala) <=> MurAc(oyl-L-Ala-D-gamma-Glu-L-Lys-D-Ala-D-Ala)-diphospho-undecaprenol. UDPMurNAc(oyl-L-Ala-D-gamma-Glu-L-Lys-D-Ala-D-Ala) + di-trans,poly-cis-Undecaprenyl phosphate <=> UMP + MurAc(oyl-L-Ala-D-gamma-Glu-L-Lys-D-Ala-D-Ala)-diphospho-undecaprenol (R05629, EC 2.7.8.13). Catalysed by phospho-N-acetylmuramoyl-pentapeptide-transferase: mraY.
- MurAc(oyl-L-Ala-D-gamma-Glu-L-Lys-D-Ala-D-Ala)-diphospho-undecaprenol <=> Undecaprenyl-diphospho-N-acetylmuramoyl-(N-acetylglucosamine)-L-alanyl-gamma-D-glutamyl-L-lysyl-D-alanyl-D-alanine. MurAc(oyl-L-Ala-D-gamma-Glu-L-Lys-D-Ala-D-Ala)-diphospho-undecaprenol + UDP-N-acetyl-alpha-D-glucosamine <=> Undecaprenyl-diphospho-N-acetylmuramoyl-(N-acetylglucosamine)-L-alanyl-gamma-D-glutamyl-L-lysyl-D-alanyl-D-alanine + UDP (R05662, EC 2.4.1.227). Catalysed by UDP-N-acetylglucosamine--N-acetylmuramyl-(pentapeptide) pyrophosphoryl-undecaprenol N-acetylglucosamine transferase: SOO65_01830.
- XTP <=> Xanthosine 5'-phosphate. XTP + H2O <=> Xanthosine 5'-phosphate + Diphosphate (R02720, EC 3.6.1.66). Catalysed by XTP/dITP diphosphohydrolase: rdgB.
- Pantetheine <=> Pantetheine 4'-phosphate. ATP + Pantetheine <=> ADP + Pantetheine 4'-phosphate (R02971, EC 2.7.1.33). Catalysed by type III pantothenate kinase: SOO65_18170.
- N-Formyl-L-aspartate <=> L-Aspartate. N-Formyl-L-aspartate + H2O <=> Formate + L-Aspartate (R00526, EC 3.5.1.15). Catalysed by aspartoacylase: SOO65_11495.
- UDP-N-acetylmuramoyl-L-alanine <=> UDP-N-acetylmuramate. ATP + UDP-N-acetylmuramate + L-Alanine <=> ADP + Orthophosphate + UDP-N-acetylmuramoyl-L-alanine (R03193, EC 6.3.2.8). Catalysed by UDP-N-acetylmuramate--alanine ligase: murC (SOO65_01835).
- 4-Trimethylammoniobutanal <=> 4-Trimethylammoniobutanoate. 4-Trimethylammoniobutanal + NAD+ + H2O <=> 4-Trimethylammoniobutanoate + NADH + H+ (R03283, EC 1.2.1.3). Catalysed by aldehyde dehydrogenase (NAD+): SOO65_04665.
- 3'-AMP <=> Adenosine. 3'-AMP + H2O <=> Adenosine + Orthophosphate (R01562, EC 3.1.3.6). Catalysed by 5'/3'-nucleotidase: surE.
- 3'-UMP <=> Uridine. 3'-UMP + H2O <=> Uridine + Orthophosphate (R01877, EC 3.1.3.6). Catalysed by 5'/3'-nucleotidase: surE.
- Carbamate <=> Carbamoyl phosphate. ATP + Carbamate <=> ADP + Carbamoyl phosphate (R01395, EC 6.3.5.5). Catalysed by carbamoyl-phosphate synthase large subunit: carB; carbamoyl-phosphate synthase small subunit: SOO65_05920.
- D-Allose 6-phosphate <=> D-Allulose 6-phosphate (R09030, EC 5.3.1.6). Catalysed by ribose 5-phosphate isomerase B: rpiB.
- L-Selenocysteine <=> L-Alanine + Hydrogen selenide. L-Selenocysteine + Reduced acceptor <=> Hydrogen selenide + L-Alanine + Acceptor (R03599, EC 4.4.1.16). Catalysed by cysteine desulfurase / selenocysteine lyase: SOO65_11735.
- Linoleate <=> Phosphatidylcholine. Phosphatidylcholine + H2O <=> 1-Acyl-sn-glycero-3-phosphocholine + Linoleate (R07064, EC 3.1.1.4). Catalysed by phospholipase A1/A2: SOO65_09110, SOO65_15435.
- Phylloquinone <=> Phylloquinol. Phylloquinone + NADH + H+ <=> Phylloquinol + NAD+ (R03816, EC 1.6.5.2). Catalysed by NAD(P)H dehydrogenase (quinone): SOO65_08630.
- L-Glutamyl-tRNA(Gln) <=> L-Glutamate. ATP + L-Glutamate + tRNA(Gln) <=> AMP + Diphosphate + L-Glutamyl-tRNA(Gln) (R03651, EC 6.1.1.24). Catalysed by nondiscriminating glutamyl-tRNA synthetase: gltX.
- 3'-CMP <=> Cytidine. 3'-CMP + H2O <=> Cytidine + Orthophosphate (R02370, EC 3.1.3.6). Catalysed by 5'/3'-nucleotidase: surE.
- 3-Hydroxyisovaleryl-CoA <=> 3-Methylcrotonyl-CoA. 3-Hydroxyisovaleryl-CoA <=> 3-Methylcrotonyl-CoA + H2O (R04137, EC 4.2.1.17). Catalysed by enoyl-CoA hydratase: SOO65_06020; 3-hydroxyacyl-CoA dehydrogenase / enoyl-CoA hydratase / 3-hydroxybutyryl-CoA epimerase: SOO65_13185; 3-hydroxyacyl-CoA dehydrogenase / enoyl-CoA hydratase / 3-hydroxybutyryl-CoA epimerase / enoyl-CoA isomerase: fadB.
- (2S,3S)-3-Hydroxy-2-methylbutanoyl-CoA <=> 2-Methylacetoacetyl-CoA. (2S,3S)-3-Hydroxy-2-methylbutanoyl-CoA + NAD+ <=> 2-Methylacetoacetyl-CoA + NADH + H+ (R04203, EC 1.1.1.35). Catalysed by 3-hydroxyacyl-CoA dehydrogenase / enoyl-CoA hydratase / 3-hydroxybutyryl-CoA epimerase: SOO65_13185; 3-hydroxyacyl-CoA dehydrogenase / enoyl-CoA hydratase / 3-hydroxybutyryl-CoA epimerase / enoyl-CoA isomerase: fadB.
- (2S,3S)-3-Hydroxy-2-methylbutanoyl-CoA <=> 2-Methylbut-2-enoyl-CoA. (2S,3S)-3-Hydroxy-2-methylbutanoyl-CoA <=> 2-Methylbut-2-enoyl-CoA + H2O (R04204, EC 4.2.1.17). Catalysed by enoyl-CoA hydratase: SOO65_06020; 3-hydroxyacyl-CoA dehydrogenase / enoyl-CoA hydratase / 3-hydroxybutyryl-CoA epimerase: SOO65_13185; 3-hydroxyacyl-CoA dehydrogenase / enoyl-CoA hydratase / 3-hydroxybutyryl-CoA epimerase / enoyl-CoA isomerase: fadB.
- 2-Methylbut-2-enoyl-CoA <=> (S)-2-Methylbutanoyl-CoA. (S)-2-Methylbutanoyl-CoA + Acceptor <=> 2-Methylbut-2-enoyl-CoA + Reduced acceptor (R03172, EC 1.3.8.1, 1.3.8.7). Catalysed by butyryl-CoA dehydrogenase: SOO65_17485; acyl-CoA dehydrogenase: SOO65_01095.
- 5-Hydroxyindoleacetaldehyde <=> 5-Hydroxyindoleacetate. 5-Hydroxyindoleacetaldehyde + NAD+ + H2O <=> 5-Hydroxyindoleacetate + H+ + NADH (R04903, EC 1.2.1.3). Catalysed by aldehyde dehydrogenase (NAD+): SOO65_04665.
- Se-Methyl-L-selenocysteine <=> Methaneselenol. Se-Methyl-L-selenocysteine + H2O <=> Pyruvate + Ammonia + Methaneselenol (R09366, EC 4.4.1.1). Catalysed by cystathionine gamma-lyase: SOO65_04355.
- Selenohomocysteine <=> L-Selenomethionine. Selenohomocysteine + 5-Methyltetrahydropteroyltri-L-glutamate <=> L-Selenomethionine + Tetrahydropteroyltri-L-glutamate (R09365, EC 2.1.1.13). Catalysed by 5-methyltetrahydrofolate--homocysteine methyltransferase: metH.
- L-Selenomethionine <=> Methaneselenol. L-Selenomethionine + H2O <=> Methaneselenol + Ammonia + 2-Oxobutanoate (R04770, EC 4.4.1.1, 4.4.1.11). Catalysed by cystathionine gamma-lyase: SOO65_04355; methionine-gamma-lyase: SOO65_15605.
- L-Selenomethionine <=> Selenomethionyl-tRNA(Met). ATP + L-Selenomethionine + tRNA(Met) <=> AMP + Diphosphate + Selenomethionyl-tRNA(Met) (R04773, EC 6.1.1.10). Catalysed by methionyl-tRNA synthetase: metG (SOO65_06395), SOO65_07745.
- Guanosine 3'-phosphate <=> Guanosine. Guanosine 3'-phosphate + H2O <=> Guanosine + Orthophosphate (R02148, EC 3.1.3.6). Catalysed by 5'/3'-nucleotidase: surE.
- trans-3-Chloroacrylic acid <=> trans-3-Chloroallyl aldehyde. trans-3-Chloroallyl aldehyde + H2O <=> trans-3-Chloroacrylic acid + 2 H+ (R05237, EC 1.2.1.3). Catalysed by aldehyde dehydrogenase (NAD+): SOO65_04665.
- trans-3-Chloroallyl aldehyde <=> trans-3-Chloro-2-propene-1-ol. trans-3-Chloro-2-propene-1-ol + NAD+ <=> trans-3-Chloroallyl aldehyde + NADH + H+ (R05233, EC 1.1.1.1). Catalysed by S-(hydroxymethyl)glutathione dehydrogenase / alcohol dehydrogenase: SOO65_11130, SOO65_12455.
- cis-3-Chloroacrylic acid <=> cis-3-Chloroallyl aldehyde. cis-3-Chloroallyl aldehyde + H2O <=> cis-3-Chloroacrylic acid + 2 H+ (R05238, EC 1.2.1.3). Catalysed by aldehyde dehydrogenase (NAD+): SOO65_04665.
- cis-3-Chloroallyl aldehyde <=> cis-3-Chloro-2-propene-1-ol. cis-3-Chloro-2-propene-1-ol + NAD+ <=> cis-3-Chloroallyl aldehyde + NADH + H+ (R05234, EC 1.1.1.1). Catalysed by S-(hydroxymethyl)glutathione dehydrogenase / alcohol dehydrogenase: SOO65_11130, SOO65_12455.
- Chloroacetic acid <=> Chloroacetaldehyde. Chloroacetaldehyde + NAD+ + H2O <=> Chloroacetic acid + NADH + H+ (R05286, EC 1.2.1.3). Catalysed by aldehyde dehydrogenase (NAD+): SOO65_04665.
- Chloroacetic acid <=> Glycolate. Chloroacetic acid + H2O <=> Glycolate + Hydrochloric acid (R05287, EC 3.8.1.2). Catalysed by 2-haloacid dehalogenase: SOO65_17840.
- cis-2-Chloro-4-carboxymethylenebut-2-en-1,4-olide <=> 2-Chloromaleylacetate. cis-2-Chloro-4-carboxymethylenebut-2-en-1,4-olide + H2O <=> 2-Chloromaleylacetate (R05511, EC 3.1.1.45). Catalysed by carboxymethylenebutenolidase: SOO65_19285.
- 1-(1-Alkenyl)-sn-glycero-3-phosphoethanolamine <=> O-1-Alk-1-enyl-2-acyl-sn-glycero-3-phosphoethanolamine. O-1-Alk-1-enyl-2-acyl-sn-glycero-3-phosphoethanolamine + H2O <=> 1-(1-Alkenyl)-sn-glycero-3-phosphoethanolamine + Carboxylate (R07379, EC 3.1.1.4). Catalysed by phospholipase A1/A2: SOO65_09110, SOO65_15435.
- (R)-Lipoate <=> Lipoyl-AMP. ATP + (R)-Lipoate <=> Diphosphate + Lipoyl-AMP (R07770, EC 6.3.1.20). Catalysed by lipoate---protein ligase: SOO65_11230.
- 4-Fluoromuconolactone <=> 2-Maleylacetate. 4-Fluoromuconolactone + H2O <=> 2-Maleylacetate + Hydrofluoric acid (R08121, EC 3.1.1.45). Catalysed by carboxymethylenebutenolidase: SOO65_19285.
- L-Allothreonine <=> L-2-Amino-3-oxobutanoic acid. L-Allothreonine + NADP+ <=> L-2-Amino-3-oxobutanoic acid + NADPH + H+ (R10851, EC 1.1.1.381). Catalysed by 3-hydroxy acid dehydrogenase / malonic semialdehyde reductase: SOO65_11585.
- (S)-2-Aminobutanoate <=> 2-Oxobutanoate. (S)-2-Aminobutanoate + 2-Oxoglutarate <=> 2-Oxobutanoate + L-Glutamate (R10991, EC 2.6.1.42). Catalysed by branched-chain amino acid aminotransferase: SOO65_17905.
- (S)-2-Aminobutanoate <=> gamma-L-Glutamyl-L-2-aminobutyrate. ATP + L-Glutamate + (S)-2-Aminobutanoate <=> ADP + Orthophosphate + gamma-L-Glutamyl-L-2-aminobutyrate (R10993, EC 6.3.2.2). Catalysed by glutamate---cysteine ligase: SOO65_04360.
- gamma-L-Glutamyl-L-2-aminobutyrate <=> Ophthalmate. ATP + gamma-L-Glutamyl-L-2-aminobutyrate + Glycine <=> ADP + Orthophosphate + Ophthalmate (R10994, EC 6.3.2.3). Catalysed by glutathione synthase: SOO65_17085.
- (R)-Lipoate <=> Enzyme N6-(lipoyl)lysine. ATP + (R)-Lipoate + [Lipoyl-carrier protein]-L-lysine <=> Protein N6-(lipoyl)lysine + AMP + Diphosphate (R11143, EC 6.3.1.20). Catalysed by lipoate---protein ligase: SOO65_11230.
- (R)-Lipoate <=> Lipoylprotein. ATP + (R)-Lipoate + Glycine cleavage system H <=> Lipoylprotein + AMP + Diphosphate (R12433, EC 6.3.1.20). Catalysed by lipoate---protein ligase: SOO65_11230.
- Dihydrolipoate <=> Dihydrolipoyl-AMP. ATP + Dihydrolipoate <=> Dihydrolipoyl-AMP + Diphosphate (R12434). Catalysed by lipoate---protein ligase: SOO65_11230.
- Acyl-[acyl-carrier protein] + Malonyl-[acyl-carrier protein] <=> 3-Oxoacyl-[acyl-carrier protein] + CO2 + Acyl-carrier protein (R02768, EC 2.3.1.179). Catalysed by 3-oxoacyl-[acyl-carrier-protein] synthase II: fabF, SOO65_11645.

## Other genes on the map
- SOO65_05490: hypothetical protein [K00507; EC 1.14.19.1]
- SOO65_17255: acyl-CoA desaturase [K00507; EC 1.14.19.1]
- SOO65_17965: fatty acid desaturase [K00507; EC 1.14.19.1]
- atpB (SOO65_01460): F0F1 ATP synthase subunit A [K02108]
- SOO65_01360: ATP synthase F0 subunit B [K02109]
- SOO65_01465: ATP synthase F0 subunit C [K02110]
- atpA (SOO65_01350): F0F1 ATP synthase subunit alpha [K02111; EC 7.1.2.2, 7.2.2.1]
- atpD (SOO65_01340): F0F1 ATP synthase subunit beta [K02112; EC 7.1.2.2, 7.2.2.1]
- SOO65_01355: F0F1 ATP synthase subunit delta [K02113]
- atpC (SOO65_01335): ATP synthase F1 subunit epsilon [K02114]
- atpG (SOO65_01345): ATP synthase F1 subunit gamma [K02115]
- SOO65_04825: cbb3-type cytochrome c oxidase subunit I [K02274; EC 7.1.1.9]
- SOO65_14020: cbb3-type cytochrome c oxidase subunit I [K02274; EC 7.1.1.9]
- SOO65_04830: c-type cytochrome [K02275; EC 7.1.1.9]
- SOO65_14025: cytochrome c oxidase subunit II [K02275; EC 7.1.1.9]
- SOO65_04820: cytochrome c oxidase subunit 3 [K02276; EC 7.1.1.9]
- SOO65_14015: cytochrome c oxidase subunit 3 [K02276; EC 7.1.1.9]
- SOO65_14045: cytochrome c oxidase subunit 3 [K02276; EC 7.1.1.9]
- SOO65_03370: glucosamine-6-phosphate deaminase [K02564; EC 3.5.99.6]
- SOO65_03825: glycosyltransferase family 9 protein [K02843; EC 2.4.99.24]
- SOO65_03540: glycosyltransferase family 4 protein [K02844; EC 2.4.1.-]
- SOO65_01800: penicillin-binding protein [K03587; EC 3.4.16.4]
- mtgA (SOO65_02745): monofunctional biosynthetic peptidoglycan transglycosylase [K03814; EC 2.4.99.28]
- SOO65_19945: biosynthetic peptidoglycan transglycosylase [K03814; EC 2.4.99.28]
- SOO65_04505: NAD(P)/FAD-dependent oxidoreductase [K03885; EC 1.6.5.9]
- SOO65_00825: PBP1A family penicillin-binding protein [K05366; EC 2.4.99.28, 3.4.16.4]
- mrdA (SOO65_19600): penicillin-binding protein 2 [K05515; EC 3.4.16.4]
- dacB (SOO65_16830): D-alanyl-D-alanine carboxypeptidase/D-alanyl-D-alanine-endopeptidase [K07259; EC 3.4.16.4, 3.4.21.-]
- SOO65_12315: cytochrome P450 [K21164]

The pathway described above: Metabolic pathways - Peredibacter starrii
KEGG pathway psti01100

## Modules complete in this genome
- Serine biosynthesis, glycerate-3P => serine (M00020)
- Cysteine biosynthesis, serine => cysteine (M00021)
- C10-C20 isoprenoid biosynthesis, bacteria (M00364)
- Adenine ribonucleotide biosynthesis, IMP => ADP,ATP (M00049)
- Guanine ribonucleotide biosynthesis, IMP => GDP,GTP (M00050)
- Pyrimidine ribonucleotide biosynthesis, UMP => UDP/UTP,CDP/CTP (M00052)
- Deoxyribonucleotide biosynthesis, ADP/GDP/CDP/UDP => dATP/dGTP/dCTP/dUTP (M00053)
- beta-Oxidation, acyl-CoA synthesis (M00086)
- Polyamine biosynthesis, arginine => agmatine => putrescine => spermidine (M00133)
- CMP-KDO biosynthesis, ribulose-5P => CMP-KDO (M00063)
- ADP-LDmanHep biosynthesis, sedoheptulose-7P => ADP-LDmanHep (M00064)
- Histidine degradation, histidine => N-formiminoglutamate => glutamate (M00045)
- NADH:quinone oxidoreductase, prokaryotes (M00144)
- Citrate cycle, first carbon oxidation, oxaloacetate => 2-oxoglutarate (M00010)
- Citrate cycle, second carbon oxidation, 2-oxoglutarate => oxaloacetate (M00011)
- Glyoxylate cycle (M00012)
- Glycolysis, core module involving three-carbon compounds (M00002)
- PRPP biosynthesis, ribose-5P => PRPP (M00005)
- Glycolysis (Embden-Meyerhof pathway), glucose => pyruvate (M00001)
- NAD biosynthesis, aspartate => quinolinate => NAD (M00115)
- Glutathione biosynthesis, glutamate => glutathione (M00118)
- Pentose phosphate pathway, non-oxidative phase, fructose-6P => ribose-5P (M00007)
- Citrate cycle (TCA cycle, Krebs cycle) (M00009)
- Proline biosynthesis, glutamate => proline (M00015)
- Coenzyme A biosynthesis, pantothenate => CoA (M00120)
- Lycopene biosynthesis, geranylgeranyl-PP => lycopene (M00097)
- Cytochrome c oxidase, prokaryotes (M00155)
- UDP-Glc biosynthesis, Glc => UDP-Glc (M00549)
- Glycine cleavage system (M00621)
- F-type ATPase, prokaryotes and chloroplasts (M00157)
- Fatty acid biosynthesis, initiation (M00082)
- Fatty acid biosynthesis, elongation (M00083)
- CAM (Crassulacean acid metabolism), dark (M00168)
- beta-Oxidation (M00087)
- Phosphatidylethanolamine (PE) biosynthesis, PA => PS => PE (M00093)
- CAM (Crassulacean acid metabolism), light (M00169)
- Lipoic acid biosynthesis, plants and bacteria, octanoyl-ACP => dihydrolipoyl-E2/H (M00881)
- Pyrimidine deoxyribonucleotide biosynthesis, UDP => dTTP (M00938)
- Proline degradation, proline => glutamate (M00970)
- Guanine ribonucleotide degradation, GMP => Urate (M00959)
- UDP-GlcNAc biosynthesis, prokaryotes, Fru-6P => UDP-GlcNAc (M00909)
- Adenine ribonucleotide degradation, AMP => Urate (M00958)
- Aerobactin biosynthesis, lysine => aerobactin (M00918)
- UDP-MurNAc biosynthesis, Fru-6P => UDP-MurNAc (M00995)
- PreQ1 biosynthesis, GTP => 7-Aminomethyl-7-deazaguanine (M00988)
- UDP-GlcA/GalA biosynthesis, UDP-Glc => UDP-GlcA => UDP-GalA (M00999)
- UDP-Galf biosynthesis, UDP-Glc => UDP-Galf (M01004)
